iPfal19, curated P. falciparum 3D7 (maureencarey/paradigm): Transport, extracellular
Organism: Plasmodium falciparum 3D7
98 reactions and 18 genes.
The model file names no subsystems; reactions are grouped by the subsystem or pathway that their identifiers have in BiGG, VMH, KEGG or MetaCyc, so a group may be only a fragment of its pathway.

- 4-Aminobutanoate [extracellular] + H+ [extracellular] <=> 4-Aminobutanoate [cytosol] + H+ [cytosol]. 4 aminobutyrate reversible transport in via proton symport, no gene assigned. Rhea 28918, 28917; MetaNetX MNXR94994.
- Acetaldehyde [extracellular] <=> Acetaldehyde [cytosol]. Acetaldehyde reversible transport, no gene assigned. MetaNetX MNXR95212.
- Acetate [extracellular] + H+ [extracellular] <=> Acetate [cytosol] + H+ [cytosol]. Acetate reversible transport via proton symport, no gene assigned. MetaNetX MNXR95429.
- Choline [extracellular] <=> Choline [cytosol]. Choline uniport, encoded by GAT. Rhea 32754, 32753; MetaNetX MNXR96693.
- Citrate [extracellular] + H+ [extracellular] <=> Citrate [cytosol] + H+ [cytosol]. Citrate reversible transport via symport, no gene assigned. Rhea 32125, 32123; MetaNetX MNXR96746.
- CO2 [extracellular] <=> CO2 [cytosol]. CO2 transporter via diffusion, no gene assigned. MetaNetX MNXR96810.
- H+ [extracellular] + D-Lactate [extracellular] <=> H+ [cytosol] + D-Lactate [cytosol]. D LACt2, no gene assigned. MetaNetX MNXR97838.
- Fe2+ [extracellular] => Fe2+ [cytosol]. Iron  II  transport, encoded by ZIP1. Rhea 28487, 28486; MetaNetX MNXR99505.
- Formate [extracellular] <=> Formate [cytosol]. Formate transport via diffusion, no gene assigned. Rhea 29681, 29682; MetaNetX MNXR99620.
- D-Glucosamine 6-phosphate [extracellular] <=> D-Glucosamine 6-phosphate [cytosol]. D glucosamine 6 phosphate reversible uniport, no gene assigned. MetaNetX MNXR100031.
- D-Glucosamine [extracellular] <=> D-Glucosamine [cytosol]. Glucosamine transport (uniport), no gene assigned. MetaNetX MNXR100035.
- Glycocholate [extracellular] + Bicarbonate [cytosol] <=> Glycocholate [cytosol] + Bicarbonate [extracellular]. Glycocholate transport via bicarbonate countertransport, no gene assigned. MetaNetX MNXR100070.
- D-Glucose [extracellular] <=> D-Glucose [cytosol]. GLCt1r, encoded by HT1. MetaNetX MNXR100188.
- Glycerol [cytosol] <=> Glycerol [extracellular]. Glycerol transport via channel, encoded by AQP. Rhea 29675, 29678; MetaNetX MNXR100343.
- Hydrogen peroxide [extracellular] <=> Hydrogen peroxide [cytosol]. Hydrogen peroxide transport via diffusion, no gene assigned. MetaNetX MNXR98640.
- H2O [extracellular] <=> H2O [cytosol]. H2O transport via diffusion, encoded by AQP. Rhea 29669, 29668; MetaNetX MNXR98641.
- Maltose [extracellular] <=> Maltose [cytosol]. Maltose transport (uniport), no gene assigned. Rhea 33171, 33172; MetaNetX MNXR101364.
- Methylglyoxal [cytosol] => Methylglyoxal [extracellular]. Methylglyoxal transport (cytosol to extracellular), no gene assigned. MetaNetX MNXR101755.
- Ammonium [extracellular] <=> Ammonium [cytosol]. Ammonia reversible transport, encoded by AQP. Rhea 28749, 28750; MetaNetX MNXR101950.
- O2 [extracellular] <=> O2 [cytosol]. O2 transport  diffusion, no gene assigned. MetaNetX MNXR102090.
- Octanoate (n-C8:0) [extracellular] <=> Octanoate (n-C8:0) [cytosol]. Octanoate transport via diffusion, no gene assigned. Rhea 29762, 29761; MetaNetX MNXR99126.
- Ornithine [extracellular] => Ornithine [cytosol]. ORNtiDF, no gene assigned. MetaNetX MNXR102223.
- Propionate (n-C3:0) [extracellular] => Propionate (n-C3:0) [cytosol]. PPAt, no gene assigned. MetaNetX MNXR103094.
- H+ [extracellular] + Putrescine [extracellular] => H+ [cytosol] + Putrescine [cytosol]. Putrescine transport in via proton symport, reversible, no gene assigned. Rhea 28892, 28891; MetaNetX MNXR103340.
- D-Sorbitol [extracellular] <=> D-Sorbitol [cytosol]. SBT Dt, no gene assigned. MetaNetX MNXR104288.
- 2 Bicarbonate [cytosol] + Sulfate [extracellular] => 2 Bicarbonate [extracellular] + Sulfate [cytosol]. Sulfate transport via bicarbonate countertransport, no gene assigned. MetaNetX MNXR104463.
- Sulfate [extracellular] => Sulfate [cytosol]. Sulfate irreversible uniport, no gene assigned. Rhea 34985, 34986; MetaNetX MNXR104469.
- H+ [extracellular] + Spermidine [extracellular] => H+ [cytosol] + Spermidine [cytosol]. Spermidine transport, no gene assigned. MetaNetX MNXR104496.
- H+ [extracellular] + Succinate [extracellular] <=> H+ [cytosol] + Succinate [cytosol]. Succinate transport via proton symport, no gene assigned. MetaNetX MNXR104622.
- Tetradecanoate (n-C14:0) [extracellular] => Tetradecanoate (n-C14:0) [cytosol]. TTDCAt, no gene assigned. MetaNetX MNXR99092.
- Urea [extracellular] <=> Urea [cytosol]. Urea transport via facilitate diffusion, no gene assigned. Rhea 32802, 32800; MetaNetX MNXR105156.
- L-Alanine [extracellular] + H+ [extracellular] <=> L-Alanine [cytosol] + H+ [cytosol]. L alanine reversible transport via proton symport, encoded by AAT1 or PF3D7_1208400 or ICM1 or PF3D7_0209600 or GEP1 or PF3D7_1132500. Rhea 29445, 29444; MetaNetX MNXR95704.
- L-Alanine [extracellular] + L-Glutamine [cytosol] <=> L-Alanine [cytosol] + L-Glutamine [extracellular]. L-alanine/glutamine reversible exchange, encoded by AAT1 or PF3D7_1208400 or ICM1 or PF3D7_0209600 or GEP1 or PF3D7_1132500. MetaNetX MNXR95689.
- L-Alanine [extracellular] + Glycine [cytosol] <=> L-Alanine [cytosol] + Glycine [extracellular]. L-alanine/glycine reversible exchange, encoded by AAT1 or PF3D7_1208400 or ICM1 or PF3D7_0209600 or GEP1 or PF3D7_1132500. MetaNetX MNXR95691.
- L-Cysteine [cytosol] + Glycine [extracellular] <=> L-Cysteine [extracellular] + Glycine [cytosol]. CYSGLYexR, encoded by AAT1 or PF3D7_1208400 or ICM1 or PF3D7_0209600 or GEP1 or PF3D7_1132500. MetaNetX MNXR97001.
- L-Cysteine [extracellular] + L-Glutamine [cytosol] <=> L-Cysteine [cytosol] + L-Glutamine [extracellular]. L-cysteine/L-glutamine reversible exchanger, encoded by AAT1 or PF3D7_1208400 or ICM1 or PF3D7_0209600 or GEP1 or PF3D7_1132500. MetaNetX MNXR97000.
- L-Cysteine [extracellular] + H+ [extracellular] <=> L-Cysteine [cytosol] + H+ [cytosol]. L cysteine reversible transport via proton symport, encoded by AAT1 or PF3D7_1208400 or ICM1 or PF3D7_0209600 or GEP1 or PF3D7_1132500. MetaNetX MNXR97027.
- L-Glutamine [extracellular] + H+ [extracellular] <=> L-Glutamine [cytosol] + H+ [cytosol]. L glutamine reversible transport via proton symport, encoded by AAT1 or PF3D7_1208400 or ICM1 or PF3D7_0209600 or GEP1 or PF3D7_1132500. MetaNetX MNXR100260.
- L-Glutamine [cytosol] + L-Serine [extracellular] <=> L-Glutamine [extracellular] + L-Serine [cytosol]. L-Serine/Glutamine reversible exchange, encoded by AAT1 or PF3D7_1208400 or ICM1 or PF3D7_0209600 or GEP1 or PF3D7_1132500. MetaNetX MNXR104341.
- L-Glutamine [cytosol] + L-Threonine [extracellular] <=> L-Glutamine [extracellular] + L-Threonine [cytosol]. L-threonine/glycine reversible exchange, encoded by AAT1 or PF3D7_1208400 or ICM1 or PF3D7_0209600 or GEP1 or PF3D7_1132500. MetaNetX MNXR104840.
- Glycine [cytosol] + L-Threonine [extracellular] <=> Glycine [extracellular] + L-Threonine [cytosol]. L-threonine/glycine reversible exchange, encoded by AAT1 or PF3D7_1208400 or ICM1 or PF3D7_0209600 or GEP1 or PF3D7_1132500. MetaNetX MNXR104841.
- Glycine [extracellular] + H+ [extracellular] <=> Glycine [cytosol] + H+ [cytosol]. Glycine reversible transport via proton symport, encoded by AAT1 or PF3D7_1208400 or ICM1 or PF3D7_0209600 or GEP1 or PF3D7_1132500. Rhea 28899, 28902; MetaNetX MNXR100368.
- Glycine [cytosol] + L-Serine [extracellular] <=> Glycine [extracellular] + L-Serine [cytosol]. L-Serine/Glycine reversible exchange, encoded by AAT1 or PF3D7_1208400 or ICM1 or PF3D7_0209600 or GEP1 or PF3D7_1132500. MetaNetX MNXR104342.
- L Cystine [extracellular] + L-Serine [cytosol] => L Cystine [cytosol] + L-Serine [extracellular]. L-cystine/glycine exchanger (cystine in), encoded by AAT1 or PF3D7_1208400 or ICM1 or PF3D7_0209600 or GEP1 or PF3D7_1132500. MetaNetX MNXR97020.
- S-Adenosyl-L-methionine [extracellular] + H+ [extracellular] => S-Adenosyl-L-methionine [cytosol] + H+ [cytosol]. S adenosyl L methionine transport in via proton symport, encoded by AAT1 or PF3D7_1208400 or ICM1 or PF3D7_0209600 or GEP1 or PF3D7_1132500. MetaNetX MNXR95810.
- L-Arginine [extracellular] + H+ [extracellular] <=> L-Arginine [cytosol] + H+ [cytosol]. L arganine reversible transport via proton symport, encoded by AAT1 or PF3D7_1208400 or ICM1 or PF3D7_0209600 or GEP1 or PF3D7_1132500. MetaNetX MNXR95953.
- L Cystine [extracellular] + L-Glutamate [cytosol] => L Cystine [cytosol] + L-Glutamate [extracellular]. L-cystine/L-glutamate exchanger, encoded by AAT1 or PF3D7_1208400 or ICM1 or PF3D7_0209600 or GEP1 or PF3D7_1132500. MetaNetX MNXR97013.
- L-Leucine [cytosol] + L-Methionine [extracellular] => L-Leucine [extracellular] + L-Methionine [cytosol]. Methionine/Leucine exchange (Met in), encoded by AAT1 or PF3D7_1208400 or ICM1 or PF3D7_0209600 or GEP1 or PF3D7_1132500. MetaNetX MNXR101477.
- L-Isoleucine [extracellular] + L-Leucine [cytosol] <=> L-Isoleucine [cytosol] + L-Leucine [extracellular]. ILEt2r, encoded by AAT1 or PF3D7_1208400 or ICM1 or PF3D7_0209600 or GEP1 or PF3D7_1132500. MetaNetX MNXR100817.
- H+ [extracellular] + L-Methionine [extracellular] <=> H+ [cytosol] + L-Methionine [cytosol]. L methionine reversible transport via proton symport, encoded by AAT1 or PF3D7_1208400 or ICM1 or PF3D7_0209600 or GEP1 or PF3D7_1132500. MetaNetX MNXR101490.
- H+ [extracellular] + L-Proline [extracellular] <=> H+ [cytosol] + L-Proline [cytosol]. L proline reversible transport via proton symport, encoded by AAT1 or PF3D7_1208400 or ICM1 or PF3D7_0209600 or GEP1 or PF3D7_1132500. Rhea 28966, 28965; MetaNetX MNXR103211.
- Adenosine [extracellular] <=> Adenosine [cytosol]. Adenosine facilated transport in cytosol, encoded by NT4 or NT2 or NT1 or NT3. MetaNetX MNXR95460.
- ATP [cytosol] + CAMP [cytosol] + H2O [cytosol] => ADP [cytosol] + CAMP [extracellular] + H+ [cytosol] + Phosphate [cytosol]. CAMP transport (ATP-dependent), encoded by NT4 or NT2 or NT1 or NT3. MetaNetX MNXR96448.
- 3',5'-Cyclic GMP [cytosol] + ATP [cytosol] + H2O [cytosol] => 3',5'-Cyclic GMP [extracellular] + ADP [cytosol] + H+ [cytosol] + Phosphate [cytosol]. CGMP transport (ATP-dependent), encoded by NT4 or NT2 or NT1 or NT3. MetaNetX MNXR96659.
- Deoxyadenosine [extracellular] <=> Deoxyadenosine [cytosol]. Deoxyadenosine transport via diffusion, encoded by NT4 or NT2 or NT1 or NT3. MetaNetX MNXR97081.
- Deoxyguanosine [extracellular] <=> Deoxyguanosine [cytosol]. Deoyguanosine transport via diffusion, encoded by NT4 or NT2 or NT1 or NT3. MetaNetX MNXR97324.
- Deoxyinosine [extracellular] <=> Deoxyinosine [cytosol]. Deoxyinosine transport via diffusion, encoded by NT4 or NT2 or NT1 or NT3. MetaNetX MNXR97466.
- Guanosine [extracellular] <=> Guanosine [cytosol]. Guanosine facilated transport in cytosol, encoded by NT4 or NT2 or NT1 or NT3. MetaNetX MNXR100433.
- Guanine [extracellular] <=> Guanine [cytosol]. Guanine transport, encoded by NT4 or NT2 or NT1 or NT3. MetaNetX MNXR100465.
- Hypoxanthine [extracellular] <=> Hypoxanthine [cytosol]. Hypoxanthine transport, encoded by NT4 or NT2 or NT1 or NT3. MetaNetX MNXR100749.
- Inosine [extracellular] <=> Inosine [cytosol]. Inosine transport (diffusion), encoded by NT4 or NT2 or NT1 or NT3. MetaNetX MNXR100849.
- Adenosine 3',5'-bisphosphate [extracellular] <=> Adenosine 3',5'-bisphosphate [cytosol]. PAP reversible uniport, encoded by NT4 or NT2 or NT1 or NT3. MetaNetX MNXR102382.
- Xanthine [extracellular] <=> Xanthine [cytosol]. Xanthine reversible transport, encoded by NT4 or NT2 or NT1 or NT3. MetaNetX MNXR105226.
- Nicotinate [extracellular] => Nicotinate [cytosol]. NACUP, no gene assigned. MetaNetX MNXR101808.
- H+ [extracellular] + (R)-Pantothenate [extracellular] <=> H+ [cytosol] + (R)-Pantothenate [cytosol]. Pantothenate reversible transport via proton symport, encoded by PF3D7_1104800. MetaNetX MNXR103053.
- Pyridoxamine [extracellular] <=> Pyridoxamine [cytosol]. Pyridoxamine transport via diffusion, no gene assigned. Rhea 28469, 28467; MetaNetX MNXR103358.
- Pyridoxine [extracellular] <=> Pyridoxine [cytosol]. Pyridoxine transport via diffusion, no gene assigned. Rhea 28473, 28472; MetaNetX MNXR103364.
- Pyridoxal [extracellular] <=> Pyridoxal [cytosol]. Pyridoxal transport via diffusion, no gene assigned. Rhea 28464, 28465; MetaNetX MNXR103370.
- H+ [cytosol] + Thiamin [extracellular] <=> H+ [extracellular] + Thiamin [cytosol]. Thiamine transport in via proton  antiport, no gene assigned. MetaNetX MNXR104829.
- Nicotinamide [extracellular] => Nicotinamide [cytosol]. EX nicotinamide2, no gene assigned. MetaNetX MNXR101918.
- Hexadecanoate (n-C16:0) [extracellular] <=> Hexadecanoate (n-C16:0) [cytosol]. HDCAtr, no gene assigned. Rhea 45257, 45259; MetaNetX MNXR99101.
- Hexadecenoate (n-C16:1) [extracellular] <=> Hexadecenoate (n-C16:1) [cytosol]. HDCEAtr, no gene assigned. MetaNetX MNXR99102.
- Hexacosanoate n C260 [extracellular] <=> Hexacosanoate n C260 [cytosol]. Fatty acid transport via diffusion, no gene assigned. MetaNetX MNXR99122.
- Octadecanoate (n-C18:0) [extracellular] <=> Octadecanoate (n-C18:0) [cytosol]. OCDCAtr, no gene assigned. Rhea 39809, 39808; MetaNetX MNXR99109.
- Octadecenoate (n-C18:1) [extracellular] <=> Octadecenoate (n-C18:1) [cytosol]. OCDCEAtr, no gene assigned. Rhea 33656, 33657; MetaNetX MNXR99110.
- ATP [cytosol] + H2O [cytosol] + Phosphatidylethanolamine [extracellular] => ADP [cytosol] + H+ [cytosol] + Phosphatidylethanolamine [cytosol] + Phosphate [cytosol]. PEFLIP, no gene assigned. MetaNetX MNXR102477.
- Cholesterol ester [extracellular] <=> Cholesterol ester [cytosol]. XOLEST2te, no gene assigned. MetaNetX MNXR105236.
- ATP [cytosol] + Chsterol c [cytosol] + H2O [cytosol] <=> ADP [cytosol] + Chsterol c [extracellular] + H+ [cytosol] + Phosphate [cytosol]. Cholesterol efflux (ATP depedent), no gene assigned. Rhea 39051, 39052; MetaNetX MNXR96713.
- Sn-Glycero-3-phosphocholine [extracellular] <=> Sn-Glycero-3-phosphocholine [cytosol]. g3pc_t, no gene assigned. Rhea 32911, 32913; MetaNetX MNXR99874.
- Sn-Glycero-3-phospho-1-inositol [extracellular] <=> Sn-Glycero-3-phospho-1-inositol [cytosol]. g3pi_t, no gene assigned. Rhea 32917, 32915; MetaNetX MNXR99888.
- Adenine [extracellular] <=> Adenine [cytosol]. Adenine transport via diffusion, encoded by NT4 or NT2 or NT1 or NT3. MetaNetX MNXR95445.
- L-Prolinylglycine [cytosol] <=> L-Prolinylglycine [extracellular]. progly_t, no gene assigned.
- Oxidized glutathione [extracellular] => Oxidized glutathione [cytosol]. Oxidized glutathione irreversible uniport, no gene assigned. MetaNetX MNXR100443.
- Reduced glutathione [extracellular] => Reduced glutathione [cytosol]. GTHRDti, no gene assigned. MetaNetX MNXR100449.
- H+ [cytosol] + Pyruvate [cytosol] => H+ [extracellular] + Pyruvate [extracellular]. PYRt2r, no gene assigned.
- Phosphatidylcholine [cytosol] <=> Phosphatidylcholine [extracellular]. PCt, no gene assigned. MetaNetX MNXR102419.
- D-Fructose [extracellular] <=> D-Fructose [cytosol]. D-fructose transport in via uniport, encoded by HT1. MetaNetX MNXR99663.
- D-Mannose [extracellular] <=> D-Mannose [cytosol]. Mannose transport (uniport), encoded by HT1. MetaNetX MNXR101402.
- Phosphate [extracellular] <=> Phosphate [cytosol]. Phosphate reversible transport via symport, encoded by PiT. Rhea 29940, 29942; MetaNetX MNXR102872.
- 5,10-Methylenetetrahydrofolate [extracellular] <=> 5,10-Methylenetetrahydrofolate [cytosol]. MLTHFt, encoded by FT1 or FT2.
- Superoxide anion [cytosol] => Superoxide anion [extracellular]. Superoxide anion transport via diffusion (extracellular), no gene assigned. MetaNetX MNXR102089.
- ADPribose [extracellular] => ADPribose [cytosol]. ADPribose transport, no gene assigned. MetaNetX MNXR95481.
- 2-Oxoglutarate [cytosol] + L-Malate [extracellular] <=> 2-Oxoglutarate [extracellular] + L-Malate [cytosol]. Alpha ketoglutaratemalate transporter, no gene assigned. MetaNetX MNXR95659.
- 2-Oxoglutarate [extracellular] + H+ [extracellular] <=> 2-Oxoglutarate [cytosol] + H+ [cytosol]. 2 oxoglutarate reversible transport via symport, no gene assigned. Rhea 29012, 29013; MetaNetX MNXR95661.
- 2 Bicarbonate [cytosol] + Oxalate [extracellular] => 2 Bicarbonate [extracellular] + Oxalate [cytosol]. Oxalate transport via bicarbonate countertransport, no gene assigned. MetaNetX MNXR102235.
- Oxalate [cytosol] + 2 Sulfate [extracellular] => Oxalate [extracellular] + 2 Sulfate [cytosol]. Sulfate transport via oxalate countertransport (2:1), no gene assigned. MetaNetX MNXR104465.
- L-Arginine [extracellular] + L-Lysine [cytosol] => L-Arginine [cytosol] + L-Lysine [extracellular]. Arginine/Lysine exchanger (Arg in), encoded by AAT1 or PF3D7_1208400 or ICM1 or PF3D7_0209600 or GEP1 or PF3D7_1132500. MetaNetX MNXR95944.
- H+ [extracellular] + L-Lysine [extracellular] <=> H+ [cytosol] + L-Lysine [cytosol]. L lysine reversible transport via proton symport, encoded by AAT1 or PF3D7_1208400 or ICM1 or PF3D7_0209600 or GEP1 or PF3D7_1132500. Rhea 28914, 28911; MetaNetX MNXR101266.

Genes: GAT, ZIP1, HT1, AQP, AAT1, PF3D7_1208400, ICM1, PF3D7_0209600, GEP1, PF3D7_1132500, NT4, NT2, NT1, NT3, PF3D7_1104800, PiT, FT1, FT2